Valine, leucine and isoleucine biosynthesis in Methanobrevibacter ruminantium (strain ATCC 35063 / DSM 1093 / JCM 13430 / M1)
Subsystem of Path2Models BMID000000141367, a genome-scale metabolic model of Methanobrevibacter ruminantium (strain ATCC 35063 / DSM 1093 / JCM 13430 / M1). It holds 24 reactions and 22 genes.
The model assigns no subsystems; reactions are grouped by the KEGG pathway of their KEGG reaction, so a group may be only a fragment of its pathway. Arrows are two-way because the pipeline did not curate directions.

reaction | equation | compartment | EC | gene rule | PMID
R03898 | H2O + citraconate(2-) ⇌ D-erythro-3-methylmalate(2-) | intracellular | 4.2.1.35 | MRU_RS00530 [mru_0104] or hacA [mru_0105] or hacB [mru_1689] | -
(2R,3S)-3-methylmalate:NAD+ oxidoreductase | NADH(2-) + CO(2) + 2-oxobutanoate ⇌ D-erythro-3-methylmalate(2-) + NAD(+) | intracellular | 1.1.1.85, 1.1.1.n5 | MRU_RS00525 [mru_0103] | -
3-Isopropylmalate:NAD+ oxidoreductase | H(+) + NADH(2-) + (2S)-2-isopropyl-3-oxosuccinate(2-) ⇌ NAD(+) + (2R,3S)-3-isopropylmalate(2-) | intracellular | 1.1.1.85 | MRU_RS00525 [mru_0103] or MetaCyc_GHDG_104_MONOMER | -
3-Isopropylmalate hydro-lyase | (2R,3S)-3-isopropylmalate(2-) ⇌ 2-isopropylmaleate(2-) + H2O | intracellular | 4.2.1.33 | MRU_RS00530 [mru_0104] or hacA [mru_0105] or hacB [mru_1689] or MetaCyc_GHDG_105_MONOMER or MetaCyc_GHDG_106_MONOMER | -
2-Isopropylmalate hydro-lyase | (2S)-2-isopropylmalate(2-) ⇌ 2-isopropylmaleate(2-) + H2O | intracellular | 4.2.1.33 | MRU_RS00530 [mru_0104] or hacA [mru_0105] or hacB [mru_1689] or MetaCyc_GHDG_105_MONOMER or MetaCyc_GHDG_106_MONOMER | -
L-leucine:NAD+ oxidoreductase (deaminating) | H(+) + NADH(2-) + NH4(+) + 4-methyl-2-oxopentanoate ⇌ L-leucine zwitterion + H2O + NAD(+) | intracellular | 1.4.1.9 | MRU_RS10595 [mru_2107] | -
L-Leucine:2-oxoglutarate aminotransferase | 4-methyl-2-oxopentanoate + L-glutamate ⇌ L-leucine zwitterion + 2-oxoglutarate | intracellular | 2.6.1.42, 2.6.1.6, 2.6.1.67 | MRU_RS10595 [mru_2107] or MetaCyc_GHDG_2171_MONOMER | -
L-Valine:2-oxoglutarate aminotransferase | 3-methyl-2-oxobutanoate + L-glutamate ⇌ L-valine zwitterion + 2-oxoglutarate | intracellular | 2.6.1.42, 2.6.1.6 | MRU_RS10595 [mru_2107] or MetaCyc_GHDG_2171_MONOMER | -
L-Isoleucine:2-oxoglutarate aminotransferase | 2-oxoglutarate + L-isoleucine zwitterion ⇌ (S)-3-methyl-2-oxovalerate + L-glutamate | intracellular | 2.6.1.42, 2.6.1.67 | MRU_RS10595 [mru_2107] or MetaCyc_GHDG_2171_MONOMER | -
(R)-2,3-Dihydroxy-3-methylpentanoate hydro-lyase | H2O + (S)-3-methyl-2-oxovalerate ⇌ (2R,3R)-2,3-dihydroxy-3-methylpentanoate | intracellular | 4.2.1.9 | ilvD [mru_2119] or MetaCyc_GHDG_2183_MONOMER | -
(R)-2,3-Dihydroxy-3-methylpentanoate:NADP+ oxidoreductase (isomerizing) | H(+) + (R)-3-hydroxy-3-methyl-2-oxopentanoate + NADPH ⇌ (2R,3R)-2,3-dihydroxy-3-methylpentanoate + NADP(+) | intracellular | 1.1.1.86 | ilvC [mru_2110] | -
(R)-2,3-Dihydroxy-3-methylbutanoate:NADP+ oxidoreductase (isomerizing) | H(+) + 3-hydroxy-3-methyl-2-oxobutanoate + NADPH ⇌ NADP(+) + 2,3-dihydroxy-3-methylbutanoate | intracellular | 1.1.1.86 | ilvC [mru_2110] | -
2,3-Dihydroxy-3-methylbutanoate hydro-lyase | 2,3-dihydroxy-3-methylbutanoate ⇌ H2O + 3-methyl-2-oxobutanoate | intracellular | 4.2.1.9 | ilvD [mru_2119] or MetaCyc_GHDG_2183_MONOMER | -
acetyl-CoA:3-methyl-2-oxobutanoate C-acetyltransferase (thioester-hydrolysing, carboxymethyl-forming) | H2O + acetyl-CoA(4-) + 3-methyl-2-oxobutanoate ⇌ H(+) + CoA + (2S)-2-isopropylmalate(2-) | intracellular | 2.3.3.13, 4.1.3.12 | MRU_RS10830 [mru_2155] or MetaCyc_GHDG_2219_MONOMER | -
L-Valine:pyruvate aminotransferase | 3-methyl-2-oxobutanoate + L-alanine zwitterion ⇌ L-valine zwitterion + pyruvate | intracellular | 2.6.1.66 | MRU_RS10595 [mru_2107] | -
R07399 | H2O + acetyl-CoA(4-) + pyruvate ⇌ H(+) + CoA + D-citramalate(2-) | intracellular | 2.3.1.182 | MRU_RS07065 [mru_1414] or MetaCyc_GHDG_1448_MONOMER | -
(R)-2-Methylmalate hydro-lyase | H2O + citraconate(2-) ⇌ D-citramalate(2-) | intracellular | 4.2.1.35 | MRU_RS00530 [mru_0104] or hacA [mru_0105] or hacB [mru_1689] or MetaCyc_GHDG_106_MONOMER | -
pyruvate:2-oxobutanoate acetaldehydetransferase (decarboxylating) | H(+) + 2-oxobutanoate + pyruvate ⇌ (S)-2-hydroxy-2-ethyl-3-oxobutanoate + CO(2) | intracellular | 2.2.1.6, 4.1.3.18 | MRU_RS02085 [mru_0410] or ilvN [mru_2111] or MRU_RS11265 [mru_2112] or MetaCyc_GHDG_433_MONOMER or MetaCyc_GHDG_2175_MONOMER or MetaCyc_GHDG_2176_MONOMER | -
(S)-2-Aceto-2-hydroxybutanoate:NADP+ oxidoreductase (isomerizing) | (S)-2-hydroxy-2-ethyl-3-oxobutanoate ⇌ (R)-3-hydroxy-3-methyl-2-oxopentanoate | intracellular | 1.1.1.86, 5.4.99.3 | ilvC [mru_2110] | -
pyruvate:pyruvate acetaldehydetransferase (decarboxylating) | H(+) + 2 pyruvate ⇌ CO(2) + 2-acetyllactate | intracellular | 2.2.1.6, 4.1.3.18 | MRU_RS02085 [mru_0410] or ilvN [mru_2111] or MRU_RS11265 [mru_2112] or MetaCyc_GHDG_433_MONOMER or MetaCyc_GHDG_2175_MONOMER or MetaCyc_GHDG_2176_MONOMER | -
2-Acetolactate methylmutase | 3-hydroxy-3-methyl-2-oxobutanoate ⇌ 2-acetyllactate | intracellular | 1.1.1.86, 5.4.99.3 | ilvC [mru_2110] | -
R01652 | H(+) + (2S)-2-isopropyl-3-oxosuccinate(2-) ⇌ CO(2) + 4-methyl-2-oxopentanoate | intracellular | 1.1.1.85 | MRU_RS00525 [mru_0103] | -
L-Valine:NAD+ oxidoreductase(deaminating) | H(+) + NADH(2-) + NH4(+) + 3-methyl-2-oxobutanoate ⇌ L-valine zwitterion + H2O + NAD(+) | intracellular | 1.4.1.23, 1.4.1.9 | MRU_RS10595 [mru_2107] | -
L-Isoleucine:NAD+ oxidoreductase(deaminating) | H2O + L-isoleucine zwitterion + NAD(+) ⇌ H(+) + NADH(2-) + NH4(+) + (S)-3-methyl-2-oxovalerate | intracellular | 1.4.1.9 | MRU_RS10595 [mru_2107] | -